One subsystem of Leptolyngbya_sp.O-77 (paromita98/RECONSTRUCTION-OF-GENOME-SCALE-METABOLIC-MODEL), a genome-scale metabolic model of an organism or community that the file does not name: 8 reactions and 3 genes.

1. 3-Oxopropanoate:NAD+ oxidoreductase (decarboxylating, CoA-acetylating), EC 1.2.1.18
   NAD + CoA + 3-Oxopropanoate => CO2 + NADH + Acetyl-CoA  (cytosol)
   Genes: NZ_AP017367_1_2937659_2939098 or NZ_AP017367_1_3377048_3378463
   KEGG R00705; MetaNetX MNXR101665

2. 3-Oxopropanoate:NADP+ oxidoreductase (decarboxylating, CoA-acetylating), EC 1.2.1.18
   NADP + CoA + 3-Oxopropanoate => CO2 + NADPH + Acetyl-CoA  (cytosol)
   Genes: NZ_AP017367_1_2937659_2939098 or NZ_AP017367_1_3377048_3378463
   KEGG R00706; MetaNetX MNXR106650

3. 3-oxopropanoate:NADP+ oxidoreductase (CoA-malonylating), EC 1.2.1.18
   NADP + CoA + 3-Oxopropanoate <=> H+ + NADPH + Malonyl-CoA  (cytosol)
   Genes: NZ_AP017367_1_2937659_2939098 or NZ_AP017367_1_3377048_3378463
   KEGG R00740; MetaNetX MNXR106663

4. rxn02260, EC 3.1.2.4
   H2O + 3-Hydroxypropanoyl-CoA => 2 H+ + CoA + Hydracrylic acid  (cytosol)
   Genes: NZ_AP017367_1_887341_886550
   KEGG R03157; MetaNetX MNXR107991

5. rxn02261, EC 3.1.2.4
   H2O + 3-Hydroxypropanoyl-CoA => 2 H+ + CoA + Hydracrylic acid  (cytosol)
   Genes: NZ_AP017367_1_887341_886550
   KEGG R03158; MetaNetX MNXR94900

6. 3-Hydroxy-2-methylpropanoyl-CoA hydrolase, EC 3.1.2.4
   H2O + 3-Hydroxyisobutyryl-CoA => 2 H+ + CoA + 3-Hydroxyisobutyrate  (cytosol)
   Genes: NZ_AP017367_1_887341_886550
   KEGG R03352; MetaNetX MNXR108112

7. (S)-3-Hydroxyisobutyryl-CoA hydrolase, EC 3.1.2.4
   H2O + (S)-3-Hydroxyisobutyryl-CoA => H+ + CoA + 3-Hydroxyisobutyrate  (cytosol)
   Genes: NZ_AP017367_1_887341_886550

8. 3-Hydroxy-2-methylpropanoyl-CoA hydrolase, EC 3.1.2.4
   H2O + 3-Hydroxyisobutyryl-CoA => 2 H+ + CoA + (2R)-3-hydroxy-2-methylpropanoate  (cytosol)
   Genes: NZ_AP017367_1_887341_886550

Subsystem: propanoyl-CoA degradation II